Butanoate metabolism in Levilactobacillus brevis
Subsystem of Lactobacillus brevis strain D6 (Tjmoutinho/Lactobacillus), a genome-scale metabolic model of Levilactobacillus brevis. It holds 3 reactions and 2 genes.
The model file names no subsystems; reactions are grouped by the subsystem or pathway that their identifiers have in BiGG, VMH, KEGG or MetaCyc, so a group may be only a fragment of its pathway.

1. (R,R)-Butane-2,3-diol:NAD+ oxidoreductase (rxn02112_c), EC 1.1.1.4
   NAD + BDOH <=> NADH + H+ + ACTN  (cytosol)
   Genes: 1580__SBML_DOT@SBML_DOT__peg_._2671

2. (R)-Acetoin racemase (rxn02115_c), EC 5.1.2.4
   ACTN <=> (S)-Acetoin  (cytosol)
   Genes: 1580__SBML_DOT@SBML_DOT__peg_._67

3. Acetoin:NAD+ oxidoreductase (rxn01685_c), EC 1.1.1.-, 1.1.1.304, 1.1.1.5
   NAD + ACTN <=> NADH + H+ + DTYL  (cytosol)
   Genes: 1580__SBML_DOT@SBML_DOT__peg_._2671